AGORA2 Salmonella enterica subsp enterica serovar Newport str CVM 4176: Aminosugar metabolism
Organism: Salmonella enterica subsp enterica serovar Newport str CVM 4176
21 reactions and 35 genes.

1. N-Acetylneuraminate lyase (ACNML), EC 4.1.3.3
   N-acetylneuraminate => N-acetyl-D-mannosamine + Pyruvate  (cytosol)
   Genes: (WP_001029665.1 or SEEN176_RS42895) or (WP_001029665.1 or SEEN176_RS42895)

2. N-Acetyl-D-Mannosamine Kinase (AMANK), EC 2.7.1.60
   N-acetyl-D-mannosamine + ATP => N-acetyl-D-mannosamine 6-phosphate(2-) + ADP + proton  (cytosol)
   Genes: SEEN176_RS42910 or WP_000208970.1

3. N-acetylmannosamine 6-phosphate epimerase (AMANAPEr), EC 5.1.3.9
   N-acetyl-D-mannosamine 6-phosphate(2-) <=> N-acetyl-D-glucosamine 6-phosphate(2-)  (cytosol)
   Genes: WP_000054441.1 or WP_001669267.1 or SEEN176_RS39845 or SEEN176_RS42905

4. Phosphoacetylglucosamine Mutase (ACGAMPM), EC 5.4.2.3
   N-acetyl-D-glucosamine 6-phosphate(2-) <=> N-Acetyl-D-glucosamine 1-phosphate  (cytosol)
   Genes: WP_000816454.1 or SEEN176_RS45745

5. UDP-N-Acetylglucosamine Diphosphorylase (UAGDP), EC 2.7.7.23
   N-Acetyl-D-glucosamine 1-phosphate + proton + UTP => Diphosphate + UDP-N-acetyl-alpha-D-glucosamine(2-)  (cytosol)
   Genes: 859197.3.2266_5_4.peg

6. UDP-N-acetylglucosamine 2-epimerase (UAG2E), EC 5.1.3.14
   UDP-N-acetyl-alpha-D-glucosamine(2-) <=> UDP-N-acetyl-D-mannosamine  (cytosol)
   Genes: WP_000866685.1 or SEEN176_RS25875

7. UDP-N-acetyl-D-mannosamine oxidoreductase (UACMAMO), EC 1.1.1.336
   Water + 2 Nicotinamide adenine dinucleotide + UDP-N-acetyl-D-mannosamine => 3 proton + 2 Nicotinamide adenine dinucleotide - reduced + UDP-N-acetyl-D-mannosaminouronate  (cytosol)
   Genes: WP_000011225.1 or SEEN176_RS25880

8. UDP-N-acetyl-D-glucosamine 2-epimerase (Hydrolysis) (UAG2EMA), EC 3.2.1.183, 5.1.3.14, 5.1.3.7
   Water + UDP-N-acetyl-alpha-D-glucosamine(2-) <=> N-acetyl-D-mannosamine + proton + UDP  (cytosol)
   Genes: WP_000866685.1 or SEEN176_RS25875

9. N-Acetyl-D-mannosamine 6-phosphate hydrolase (AMAPH)
   N-acetyl-D-mannosamine + hydrogenphosphate <=> N-acetyl-D-mannosamine 6-phosphate(2-) + Water  (cytosol)
   Genes: WP_000840121.1

10. UDP-N-Acetylglucosamine 4-Epimerase (UAG4E), EC 5.1.3.7
   UDP-N-acetyl-alpha-D-glucosamine(2-) <=> UDP-N-acetyl-D-galactosamine(2-)  (cytosol)
   Genes: SEEN176_RS41380 or (SEEN176_RS41380 or WP_001265427.1)

11. UDP-N-acetylglucosamine acyltransferase (UAGAAT), EC 2.3.1.129
   (R)-3-Hydroxytetradecanoyl-[acyl-carrier protein] + UDP-N-acetyl-alpha-D-glucosamine(2-) <=> acyl carrier protein + UDP-3-O-(3-hydroxytetradecanoyl)-N-acetylglucosamine  (cytosol)
   Genes: WP_000565950.1 or SEEN176_RS47245

12. UDP-N-acetylglucosamine 1-carboxyvinyltransferase (EC 2.5.1.7) (UAGCVT_r)
   Phosphoenolpyruvate + UDP-N-acetyl-alpha-D-glucosamine(2-) <=> hydrogenphosphate + UDP-N-acetyl-3-O-(1-carboxyvinyl)-D-glucosamine  (cytosol)
   Genes: WP_000357288.1 or SEEN176_RS43050

13. N-Acetylglucosamine-6-Phosphate Deacetylase (AGDC), EC 3.5.1.25
   N-acetyl-D-glucosamine 6-phosphate(2-) + Water => Acetate + D-Glucosamine 6-phosphate  (cytosol)
   Genes: SEEN176_RS46555 or WP_000271186.1

14. Glucosamine-6-Phosphate Deaminase (G6PDA), EC 3.5.99.6
   D-Glucosamine 6-phosphate + Water => D-Fructose 6-phosphate + Ammonium  (cytosol)
   Genes: SEEN176_RS46550 or WP_001237059.1

15. Glutamine-Fructose-6-Phosphate Transaminase (GF6PTA), EC 2.6.1.16
   D-Fructose 6-phosphate + L-glutamine => D-Glucosamine 6-phosphate + L-glutamate  (cytosol)
   Genes: 859197.3.2267.peg or 859197.3.3418.peg or 859197.3.640.peg

16. Hexosaminidase (AHEXASE3), EC 3.2.1.52
   N,N-diacetylchitobiose + Water <=> 2 N-acetyl-D-glucosamine  (cytosol)
   Genes: WP_000529340.1

17. N-Acetylglucosamine Kinase (ACGAMK), EC 2.7.1.59
   N-acetyl-D-glucosamine + ATP => N-acetyl-D-glucosamine 6-phosphate(2-) + ADP + proton  (cytosol)

18. CDPglucose 4,6-hydro-lyase (CDPGHL), EC 4.2.1.45
   CDPglucose => CDP-4-dehydro-6-deoxy-D-glucose + Water  (cytosol)
   Genes: SEEN176_RS37550 or (WP_001115210.1 or SEEN176_RS41310)

19. UDPglucosamine 4-epimerase (G4E)
   UDP-glucosamine <=> UDP-galactosamine  (cytosol)
   Genes: SEEN176_RS41380 or WP_001265427.1

20. Hexokinase (D-Glucosamine:ATP) (HEX10), EC 2.7.1.1, 2.7.1.8
   ATP + D-Glucosamine => ADP + D-Glucosamine 6-phosphate + proton  (cytosol)

21. UDPgalactopyranose mutase (UDPGALM), EC 5.4.99.9
   UDP-D-galactose(2-) => UDP-D-galacto-1,4-furanose  (cytosol)
   Genes: SEEN176_RS46380 or WP_001521816.1

Genes: WP_000816454.1, SEEN176_RS45745, WP_001029665.1, SEEN176_RS42895, SEEN176_RS46555, WP_000271186.1, WP_000529340.1, WP_000054441.1, WP_001669267.1, SEEN176_RS39845, SEEN176_RS42905, SEEN176_RS42910, WP_000208970.1, WP_000840121.1, SEEN176_RS37550, WP_001115210.1, SEEN176_RS41310, SEEN176_RS41380, WP_001265427.1, SEEN176_RS46550, WP_001237059.1, 859197.3.2267.peg, 859197.3.3418.peg, 859197.3.640.peg, WP_000011225.1, SEEN176_RS25880, WP_000866685.1, SEEN176_RS25875, WP_000565950.1, SEEN176_RS47245, WP_000357288.1, SEEN176_RS43050, 859197.3.2266_5_4.peg, SEEN176_RS46380, WP_001521816.1